A KEGG organism pathway
Organism: Escherichia coli O8 IAI1 (commensal) (Prokaryotes > Bacteria > Enterobacteria > Escherichia)
Projected from a reference pathway through KEGG orthologs, so not all of it need apply to this organism.

[Genes]
  nth (ECIAI1_1685): DNA glycosylase and apyrimidinic (AP) lyase (endonuclease III) [K10773; EC 3.2.2.-, 4.2.99.18]
  ung (ECIAI1_2697): uracil-DNA-glycosylase [K03648; EC 3.2.2.27]
  mutY (ECIAI1_3094): adenine DNA glycosylase [K03575; EC 3.2.2.31]
  mutM (ECIAI1_3805): formamidopyrimidine/5-formyluracil/5-hydroxymethyluracil DNA glycosylase [K10563; EC 3.2.2.23, 4.2.99.18]
  nei (ECIAI1_0688): endonuclease VIII; 5-formyluracil/5-hydroxymethyluracil DNA glycosylase [K05522; EC 3.2.2.-, 4.2.99.18]
  alkA (ECIAI1_2144): 3-methyl-adenine DNA glycosylase II [K01247; EC 3.2.2.21]
  tag (ECIAI1_3714): 3-methyl-adenine DNA glycosylase I, constitutive [K01246; EC 3.2.2.20]
  ygjF (ECIAI1_3216): G/U mismatch-specific DNA glycosylase [K03649; EC 3.2.2.28]
  xthA (ECIAI1_1810): exonuclease III [K01142; EC 3.1.11.2]
  nfo (ECIAI1_2239): endonuclease IV with intrinsic 3'-5' exonuclease activity [K01151; EC 3.1.21.2]
  polA (ECIAI1_4062): fused DNA polymerase I 5'->3' exonuclease; 3'->5' polymerase; 3'->5' exonuclease [K02335; EC 2.7.7.7]
  recJ (ECIAI1_3011): ssDNA exonuclease, 5'--> 3'-specific [K07462; EC 3.1.-.-]
  ligA (ECIAI1_2469): DNA ligase, NAD(+)-dependent [K01972; EC 6.5.1.2]
  ligB (ECIAI1_3818): DNA ligase, NAD(+)-dependent [K01972; EC 6.5.1.2]

The pathway described above: Base excision repair - Escherichia coli O8 IAI1 (commensal)
KEGG pathway ecr03410
Class: Genetic Information Processing > Replication and repair
